# Biosynthesis of secondary metabolites - Enterobacter pasteurii (part 3 of 3)
KEGG pathway ept01110
Organism: Enterobacter pasteurii (Prokaryotes > Bacteria > Enterobacteria > Enterobacter)
Projected from a reference pathway through KEGG orthologs, so not all of it need apply to this organism.

Further reactions
* N-Acetyl-L-glutamate 5-semialdehyde <=> N-Acetyl-L-glutamate 5-phosphate. N-Acetyl-L-glutamate 5-semialdehyde + Orthophosphate + NADP+ <=> N-Acetyl-L-glutamate 5-phosphate + NADPH + H+ (R03443, EC 1.2.1.38). Catalysed by N-acetyl-gamma-glutamyl-phosphate reductase: argC (HWQ17_14035).
* L-Ornithine <=> Putrescine. L-Ornithine <=> Putrescine + CO2 (R00670, EC 4.1.1.17). Catalysed by ornithine decarboxylase: speF (HWQ17_06340), HWQ17_17190.
* N-Methylputrescine <=> 1-Methylpyrrolinium. N-Methylputrescine + Oxygen + H+ <=> 1-Methylpyrrolinium + Hydrogen peroxide + Ammonia (R04027, EC 1.4.3.21). Catalysed by primary-amine oxidase: tynA.
* S-Adenosylmethioninamine + Putrescine <=> Spermidine. S-Adenosylmethioninamine + Putrescine <=> 5'-Methylthioadenosine + Spermidine (R01920, EC 2.5.1.16). Catalysed by spermidine synthase: speE (HWQ17_08740).
* sn-Glycerol 3-phosphate <=> Glycerone phosphate. sn-Glycerol 3-phosphate + NAD+ <=> Glycerone phosphate + NADH + H+ (R00842, EC 1.1.1.94). Catalysed by glycerol-3-phosphate dehydrogenase (NAD(P)+): gpsA (HWQ17_12315).
* sn-Glycerol 3-phosphate <=> Glycerone phosphate. sn-Glycerol 3-phosphate + NADP+ <=> Glycerone phosphate + NADPH + H+ (R00844, EC 1.1.1.94). Catalysed by glycerol-3-phosphate dehydrogenase (NAD(P)+): gpsA.
* sn-Glycerol 3-phosphate <=> Glycerone phosphate. sn-Glycerol 3-phosphate + FAD <=> Glycerone phosphate + FADH2 (R00848, EC 1.1.5.3). Catalysed by glycerol-3-phosphate dehydrogenase: glpD (HWQ17_14930), glpA (HWQ17_20550); glycerol-3-phosphate dehydrogenase subunit B: glpB (HWQ17_20545); glycerol-3-phosphate dehydrogenase subunit C: glpC (HWQ17_20540).
* sn-Glycerol 3-phosphate <=> 1-Acyl-sn-glycerol 3-phosphate. sn-Glycerol 3-phosphate + Acyl-CoA <=> 1-Acyl-sn-glycerol 3-phosphate + CoA (R00851, EC 2.3.1.15). Catalysed by glycerol-3-phosphate O-acyltransferase: plsB (HWQ17_11585).
* sn-Glycerol 3-phosphate <=> 1-Acyl-sn-glycerol 3-phosphate. Acyl phosphate + sn-Glycerol 3-phosphate <=> 1-Acyl-sn-glycerol 3-phosphate + Orthophosphate (R12241, EC 2.3.1.275). Catalysed by acyl phosphate:glycerol-3-phosphate acyltransferase: plsY (HWQ17_16850).
* D-Ribulose 5-phosphate <=> D-Xylulose 5-phosphate (R01529, EC 5.1.3.1). Catalysed by ribulose-phosphate 3-epimerase: rpe (HWQ17_15105).
* 2-Polyprenyl-6-methoxyphenol <=> 2-Polyprenyl-6-methoxy-1,4-benzoquinone. 2-Polyprenyl-6-methoxyphenol + Oxygen <=> 2-Polyprenyl-6-methoxy-1,4-benzoquinone + H2O (R08773, EC 1.14.13.-). Catalysed by 2-octaprenyl-6-methoxyphenol hydroxylase: ubiH.
* 2-Polyprenyl-6-methoxy-1,4-benzoquinone <=> 2-Polyprenyl-3-methyl-6-methoxy-1,4-benzoquinone. 2-Polyprenyl-6-methoxy-1,4-benzoquinone + S-Adenosyl-L-methionine <=> 2-Polyprenyl-3-methyl-6-methoxy-1,4-benzoquinone + S-Adenosyl-L-homocysteine (R08774). Catalysed by demethylmenaquinone methyltransferase / 2-methoxy-6-polyprenyl-1,4-benzoquinol methylase: ubiE.
* 2-Polyprenyl-3-methyl-6-methoxy-1,4-benzoquinone <=> 2-Polyprenyl-3-methyl-5-hydroxy-6-methoxy-1,4-benzoquinone. 2-Polyprenyl-3-methyl-6-methoxy-1,4-benzoquinone + Reduced acceptor + Oxygen <=> 2-Polyprenyl-3-methyl-5-hydroxy-6-methoxy-1,4-benzoquinone + Acceptor + H2O (R08775, EC 1.14.13.-). Catalysed by 3-demethoxyubiquinol 3-hydroxylase: ubiF.
* D-Fructose 6-phosphate <=> D-Fructose 1,6-bisphosphate. ATP + D-Fructose 6-phosphate <=> ADP + D-Fructose 1,6-bisphosphate (R00756, EC 2.7.1.11). Catalysed by 6-phosphofructokinase 1: pfkA (HWQ17_13850); 6-phosphofructokinase 2: pfkB (HWQ17_03620).
* D-Fructose 1,6-bisphosphate <=> Glycerone phosphate + D-Glyceraldehyde 3-phosphate (R01068, EC 4.1.2.13). Catalysed by fructose-bisphosphate aldolase, class II: fbaA (HWQ17_17470); fructose-bisphosphate aldolase, class I: fbaB (HWQ17_21070).
* D-Glyceraldehyde 3-phosphate <=> Glycerone phosphate (R01015, EC 5.3.1.1). Catalysed by triosephosphate isomerase (TIM): tpiA (HWQ17_13870).
* D-Glyceraldehyde 3-phosphate <=> 3-Phospho-D-glyceroyl phosphate. D-Glyceraldehyde 3-phosphate + Orthophosphate + NAD+ <=> 3-Phospho-D-glyceroyl phosphate + NADH + H+ (R01061, EC 1.2.1.12). Catalysed by glyceraldehyde 3-phosphate dehydrogenase (phosphorylating): gapA (HWQ17_03850), gap (HWQ17_22645).
* D-Glyceraldehyde 3-phosphate + D-Fructose 6-phosphate <=> D-Erythrose 4-phosphate + D-Xylulose 5-phosphate. D-Fructose 6-phosphate + D-Glyceraldehyde 3-phosphate <=> D-Erythrose 4-phosphate + D-Xylulose 5-phosphate (R01067, EC 2.2.1.1). Catalysed by transketolase: tkt (HWQ17_17455), HWQ17_18775, HWQ17_18780, tkt (HWQ17_19845), HWQ17_20335, HWQ17_20340.
* D-Glyceraldehyde 3-phosphate + Sedoheptulose 7-phosphate <=> D-Xylulose 5-phosphate + D-Ribose 5-phosphate. Sedoheptulose 7-phosphate + D-Glyceraldehyde 3-phosphate <=> D-Ribose 5-phosphate + D-Xylulose 5-phosphate (R01641, EC 2.2.1.1). Catalysed by transketolase: tkt, HWQ17_18775, HWQ17_18780, HWQ17_20335, HWQ17_20340.
* D-Ribose 5-phosphate <=> 5-Phospho-alpha-D-ribose 1-diphosphate. ATP + D-Ribose 5-phosphate <=> AMP + 5-Phospho-alpha-D-ribose 1-diphosphate (R01049, EC 2.7.6.1). Catalysed by ribose-phosphate pyrophosphokinase: prs (HWQ17_00270).
* D-Ribose 5-phosphate <=> D-Ribulose 5-phosphate (R01056, EC 5.3.1.6). Catalysed by ribose 5-phosphate isomerase A: rpiA (HWQ17_17495).
* D-Glyceraldehyde 3-phosphate + Sedoheptulose 7-phosphate <=> D-Erythrose 4-phosphate + D-Fructose 6-phosphate. Sedoheptulose 7-phosphate + D-Glyceraldehyde 3-phosphate <=> D-Erythrose 4-phosphate + D-Fructose 6-phosphate (R08575, EC 2.2.1.2). Catalysed by transaldolase: tal (HWQ17_09235), tal (HWQ17_19850).
* D-Fructose 6-phosphate <=> D-Fructose 1,6-bisphosphate. D-Fructose 1,6-bisphosphate + H2O <=> D-Fructose 6-phosphate + Orthophosphate (R00762, EC 3.1.3.11). Catalysed by fructose-1,6-bisphosphatase II: glpX (HWQ17_13890); fructose-1,6-bisphosphatase I: fbp (HWQ17_10125).
* L-2-Aminoadipate <=> 2-Oxoadipate. L-2-Aminoadipate + 2-Oxoglutarate <=> 2-Oxoadipate + L-Glutamate (R01939, EC 2.6.1.39). Catalysed by 2-aminoadipate transaminase: HWQ17_18800.
* 2-Oxoadipate <=> Glutaryl-CoA. 2-Oxoadipate + CoA + NAD+ <=> Glutaryl-CoA + CO2 + NADH + H+ (R01933, EC 1.2.1.-). Catalysed by dihydrolipoyl dehydrogenase: lpdA; 2-oxoglutarate dehydrogenase E2 component (dihydrolipoamide succinyltransferase): odhB.
* Indole <=> L-Tryptophan. L-Serine + Indole <=> L-Tryptophan + H2O (R00674, EC 4.2.1.20). Catalysed by tryptophan synthase alpha chain: trpA; tryptophan synthase beta chain: trpB.
* S-Adenosyl-L-methionine <=> S-Adenosylmethioninamine. S-Adenosyl-L-methionine + H+ <=> S-Adenosylmethioninamine + CO2 (R00178, EC 4.1.1.50). Catalysed by S-adenosylmethionine decarboxylase: speD (HWQ17_08745).
* Shikimate <=> 3-Dehydroshikimate. Shikimate + PQQ <=> 3-Dehydroshikimate + PQQH2 (R02415, EC 1.1.5.8). Catalysed by quinate dehydrogenase (quinone): HWQ17_02860.
* L-Arginine <=> L-Citrulline. L-Arginine + H2O <=> L-Citrulline + Ammonia (R00552, EC 3.5.3.6). Catalysed by arginine deiminase: arcA (HWQ17_09955).
* L-Arginine <=> Agmatine. L-Arginine <=> Agmatine + CO2 (R00566, EC 4.1.1.19). Catalysed by arginine decarboxylase: speA (HWQ17_17365).
* Agmatine <=> Putrescine. Agmatine + H2O <=> Putrescine + Urea (R01157, EC 3.5.3.11). Catalysed by agmatinase: speB (HWQ17_17370).
* Prephenate <=> 3-(4-Hydroxyphenyl)pyruvate. Prephenate + NAD+ <=> 3-(4-Hydroxyphenyl)pyruvate + CO2 + NADH + H+ (R01728, EC 1.3.1.12). Catalysed by chorismate mutase / prephenate dehydrogenase: tyrA.
* Isocitrate <=> Oxalosuccinate. Isocitrate + NADP+ <=> Oxalosuccinate + NADPH + H+ (R01899, EC 1.1.1.42). Catalysed by isocitrate dehydrogenase: icd (HWQ17_03990).
* Oxalosuccinate <=> 2-Oxoglutarate. Oxalosuccinate <=> 2-Oxoglutarate + CO2 (R00268, EC 1.1.1.42). Catalysed by isocitrate dehydrogenase: icd.
* (S)-Malate <=> Oxaloacetate. (S)-Malate + Quinone <=> Oxaloacetate + Hydroquinone (R00361, EC 1.1.5.4). Catalysed by malate dehydrogenase (quinone): mqo (HWQ17_20640).
* (S)-Malate <=> Fumarate. (S)-Malate <=> Fumarate + H2O (R01082, EC 4.2.1.2). Catalysed by fumarate hydratase D: fumD (HWQ17_03305); fumarate hydratase, class I: HWQ17_02985, HWQ17_21600; fumarate hydratase, class II: fumC (HWQ17_02980).
* D-Glucose 1-phosphate <=> alpha-D-Glucose 6-phosphate (R00959, EC 5.4.2.2). Catalysed by phosphoglucomutase: pgm (HWQ17_06350).
* alpha-D-Glucose 6-phosphate <=> beta-D-Glucose 6-phosphate (R02739, EC 5.1.3.15, 5.3.1.9). Catalysed by glucose-6-phosphate 1-epimerase: HWQ17_03855; glucose-6-phosphate isomerase: pgi (HWQ17_11665).
* beta-D-Glucose 6-phosphate <=> D-Glucono-1,5-lactone 6-phosphate. beta-D-Glucose 6-phosphate + NADP+ <=> D-Glucono-1,5-lactone 6-phosphate + NADPH + H+ (R02736, EC 1.1.1.363, 1.1.1.49). Catalysed by glucose-6-phosphate 1-dehydrogenase: zwf (HWQ17_22290).
* D-Glucono-1,5-lactone 6-phosphate <=> 6-Phospho-D-gluconate. D-Glucono-1,5-lactone 6-phosphate + H2O <=> 6-Phospho-D-gluconate (R02035, EC 3.1.1.31). Catalysed by 6-phosphogluconolactonase: pgl (HWQ17_06040), HWQ17_10050.
* 6-Phospho-D-gluconate <=> D-Ribulose 5-phosphate. 6-Phospho-D-gluconate + NADP+ <=> D-Ribulose 5-phosphate + CO2 + NADPH + H+ (R01528, EC 1.1.1.44). Catalysed by 6-phosphogluconate dehydrogenase: gndA (HWQ17_21340).
* 6-Phospho-D-gluconate <=> D-Ribulose 5-phosphate. 6-Phospho-D-gluconate + NAD+ <=> D-Ribulose 5-phosphate + CO2 + NADH + H+ (R10221, EC 1.1.1.343). Catalysed by 6-phosphogluconate dehydrogenase: gndA.
* beta-D-Glucose 6-phosphate <=> D-Glucono-1,5-lactone 6-phosphate. beta-D-Glucose 6-phosphate + NAD+ <=> D-Glucono-1,5-lactone 6-phosphate + NADH + H+ (R10907, EC 1.1.1.363). Catalysed by glucose-6-phosphate 1-dehydrogenase: zwf.
* alpha-D-Glucose 6-phosphate <=> beta-D-Fructose 6-phosphate (R02740, EC 5.3.1.9). Catalysed by glucose-6-phosphate isomerase: pgi.
* alpha-D-Glucose 6-phosphate <=> D-Fructose 6-phosphate (R13199, EC 5.3.1.9). Catalysed by glucose-6-phosphate isomerase: pgi.
* D-Glucose 1-phosphate <=> D-Glucose 6-phosphate (R08639, EC 5.4.2.2). Catalysed by phosphoglucomutase: pgm.
* D-Glucose 6-phosphate <=> D-Glucose. ATP + D-Glucose <=> ADP + D-Glucose 6-phosphate (R00299, EC 2.7.1.2). Catalysed by glucokinase: glk (HWQ17_20055).
* D-Gluconic acid <=> 6-Phospho-D-gluconate. ATP + D-Gluconic acid <=> ADP + 6-Phospho-D-gluconate (R01737, EC 2.7.1.12). Catalysed by gluconokinase: gntK (HWQ17_14885).
* D-Glucose <=> D-Glucono-1,5-lactone. D-Glucose + Ubiquinone <=> D-Glucono-1,5-lactone + Ubiquinol (R06620, EC 1.1.5.2). Catalysed by quinoprotein glucose dehydrogenase: HWQ17_02445, HWQ17_08725.
* D-Glucose 6-phosphate <=> D-Fructose 6-phosphate (R00771, EC 5.3.1.9). Catalysed by glucose-6-phosphate isomerase: pgi.
* 1D-myo-Inositol 3-phosphate <=> myo-Inositol. 1D-myo-Inositol 3-phosphate + H2O <=> myo-Inositol + Orthophosphate (R01187, EC 3.1.3.25). Catalysed by myo-inositol-1(or 4)-monophosphatase: suhB (HWQ17_19385).
* myo-Inositol <=> 2,4,6/3,5-Pentahydroxycyclohexanone. myo-Inositol + NAD+ <=> 2,4,6/3,5-Pentahydroxycyclohexanone + NADH + H+ (R01183, EC 1.1.1.18). Catalysed by myo-inositol 2-dehydrogenase / D-chiro-inositol 1-dehydrogenase: iolG (HWQ17_19625).
* Starch <=> D-Glucose 1-phosphate. Starch + Orthophosphate <=> Amylose + D-Glucose 1-phosphate (R02111, EC 2.4.1.1). Catalysed by glycogen phosphorylase: glgP (HWQ17_14925), malP (HWQ17_14955); 4-alpha-glucanotransferase: malQ (HWQ17_14960).
* Starch <=> Maltose + Dextrin. Starch <=> Dextrin + Maltose (R02112, EC 3.2.1.1). Catalysed by alpha-amylase: HWQ17_14290, amyA (HWQ17_21790); maltose alpha-D-glucosyltransferase / alpha-amylase: HWQ17_17730.
* Maltodextrin <=> Maltose. Maltodextrin + H2O <=> Maltose (R11262, EC 3.2.1.1). Catalysed by alpha-amylase: HWQ17_14290, amyA; maltose alpha-D-glucosyltransferase / alpha-amylase: HWQ17_17730.
* alpha,alpha-Trehalose <=> D-Glucose. alpha,alpha-Trehalose + H2O <=> 2 D-Glucose (R00010, EC 3.2.1.28). Catalysed by alpha,alpha-trehalase: treF (HWQ17_14530), HWQ17_22620.
* L-Homoserine <=> O-Succinyl-L-homoserine. Succinyl-CoA + L-Homoserine <=> CoA + O-Succinyl-L-homoserine (R01777, EC 2.3.1.46). Catalysed by homoserine O-succinyltransferase/O-acetyltransferase: metA (HWQ17_11730).
* O-Succinyl-L-homoserine <=> Succinate + L-Cystathionine. O-Succinyl-L-homoserine + L-Cysteine <=> L-Cystathionine + Succinate (R03260, EC 2.5.1.48). Catalysed by cystathionine gamma-synthase: metB (HWQ17_13960).
* Succinate <=> Fumarate. Succinate + NAD+ <=> Fumarate + NADH + H+ (R00402, EC 1.3.1.6). Catalysed by fumarate reductase (NADH): HWQ17_21610.
* Succinate <=> Succinyl-CoA. ATP + Succinate + CoA <=> ADP + Orthophosphate + Succinyl-CoA (R00405, EC 6.2.1.5). Catalysed by succinyl-CoA synthetase alpha subunit: sucD (HWQ17_06225); succinyl-CoA synthetase beta subunit: sucC (HWQ17_06230).
* Succinate <=> Fumarate. Quinone + Succinate <=> Hydroquinone + Fumarate (R02164, EC 1.3.5.1). Catalysed by succinate dehydrogenase flavoprotein subunit: sdhA (HWQ17_06250); succinate dehydrogenase iron-sulfur subunit: sdhB (HWQ17_06245); succinate dehydrogenase cytochrome b subunit: sdhC (HWQ17_06260); succinate dehydrogenase membrane anchor subunit: sdhD (HWQ17_06255); succinate dehydrogenase flavoprotein subunit: frdA (HWQ17_10515); succinate dehydrogenase iron-sulfur subunit: frdB (HWQ17_10520); succinate dehydrogenase subunit C: frdC (HWQ17_10525); succinate dehydrogenase subunit D: frdD (HWQ17_10530).
* L-Threonine <=> Glycine. L-Threonine <=> Glycine + Acetaldehyde (R00751, EC 4.1.2.48). Catalysed by threonine aldolase: ltaE (HWQ17_05295).
* L-Threonine <=> 2-Oxobutanoate. L-Threonine <=> 2-Oxobutanoate + Ammonia (R00996, EC 4.3.1.19). Catalysed by threonine dehydratase: ilvA, tdcB.
* Fe-coproporphyrin III <=> Coproporphyrin III. Fe-coproporphyrin III + 2 H+ <=> Coproporphyrin III + Fe2+ (R11329, EC 4.99.1.9). Catalysed by protoporphyrin/coproporphyrin ferrochelatase: hemH.
* Aminofructose 6-phosphate <=> Iminoerythrose 4-phosphate. Aminofructose 6-phosphate + D-Ribose 5-phosphate <=> Iminoerythrose 4-phosphate + Sedoheptulose 7-phosphate (R06590, EC 2.2.1.1). Catalysed by transketolase: tkt, HWQ17_18775, HWQ17_18780, HWQ17_20335, HWQ17_20340.
* Cadaverine <=> 5-Aminopentanal. Cadaverine + H2O + Oxygen <=> 5-Aminopentanal + Ammonia + Hydrogen peroxide (R06740, EC 1.4.3.21). Catalysed by primary-amine oxidase: tynA.
* AMP <=> ADP. ATP + AMP <=> 2 ADP (R00127, EC 2.7.4.3). Catalysed by adenylate kinase: adk (HWQ17_07370).
* IMP <=> 1-(5'-Phosphoribosyl)-5-formamido-4-imidazolecarboxamide. IMP + H2O <=> 1-(5'-Phosphoribosyl)-5-formamido-4-imidazolecarboxamide (R01127, EC 3.5.4.10). Catalysed by phosphoribosylaminoimidazolecarboxamide formyltransferase / IMP cyclohydrolase: purH (HWQ17_11750).
* IMP <=> Xanthosine 5'-phosphate. IMP + NAD+ + H2O <=> Xanthosine 5'-phosphate + NADH + H+ (R01130, EC 1.1.1.205). Catalysed by IMP dehydrogenase: guaB (HWQ17_19565).
* Xanthosine 5'-phosphate <=> Xanthine. Xanthosine 5'-phosphate + Diphosphate <=> Xanthine + 5-Phospho-alpha-D-ribose 1-diphosphate (R02142, EC 2.4.2.22, 2.4.2.8). Catalysed by hypoxanthine phosphoribosyltransferase: hpt (HWQ17_08720); xanthine phosphoribosyltransferase: gpt (HWQ17_08050).
* Xanthosine 5'-phosphate <=> Xanthosine. Xanthosine 5'-phosphate + H2O <=> Xanthosine + Orthophosphate (R02719, EC 3.1.3.5). Catalysed by 5'-nucleotidase: nagD (HWQ17_06420); 5'/3'-nucleotidase: surE (HWQ17_18255); 5'-nucleotidase / UDP-sugar diphosphatase: HWQ17_07345.
* Xanthosine <=> Xanthine. Xanthosine + Orthophosphate <=> Xanthine + alpha-D-Ribose 1-phosphate (R02297, EC 2.4.2.1). Catalysed by purine-nucleoside phosphorylase: deoD (HWQ17_09370); purine/pyrimidine-nucleoside phosphorylase: ppnP (HWQ17_07835).
* L-Asparagine <=> L-Aspartate. ATP + L-Aspartate + Ammonia <=> AMP + Diphosphate + L-Asparagine (R00483, EC 6.3.1.1). Catalysed by aspartate--ammonia ligase: asnA (HWQ17_13455).
* L-Asparagine <=> L-Aspartate. L-Asparagine + H2O <=> L-Aspartate + Ammonia (R00485, EC 3.5.1.1). Catalysed by L-asparaginase: ansA (HWQ17_03825); L-asparaginase / beta-aspartyl-peptidase: iaaA (HWQ17_05605).
* Sulfate <=> Adenylyl sulfate. ATP + Sulfate <=> Diphosphate + Adenylyl sulfate (R00529, EC 2.7.7.4). Catalysed by sulfate adenylyltransferase subunit 1: cysN (HWQ17_18220); sulfate adenylyltransferase subunit 2: cysD (HWQ17_18215).
* L-Asparagine <=> L-Aspartate. ATP + L-Aspartate + L-Glutamine + H2O <=> AMP + Diphosphate + L-Asparagine + L-Glutamate (R00578, EC 6.3.5.4). Catalysed by asparagine synthase (glutamine-hydrolysing): asnB (HWQ17_06425).
* N-Acetylornithine <=> L-Ornithine. N-Acetylornithine + H2O <=> Acetate + L-Ornithine (R00669, EC 3.5.1.16). Catalysed by acetylornithine deacetylase: argE (HWQ17_14030).
* Ethanol <=> Acetaldehyde. Ethanol + NADP+ <=> Acetaldehyde + NADPH + H+ (R00746, EC 1.1.1.2). Catalysed by alcohol/geraniol dehydrogenase (NADP+): HWQ17_15925.
* Ethanol <=> Acetaldehyde. Ethanol + NAD+ <=> Acetaldehyde + NADH + H+ (R00754, EC 1.1.1.1). Catalysed by S-(hydroxymethyl)glutathione dehydrogenase / alcohol dehydrogenase: HWQ17_02080; acetaldehyde dehydrogenase / alcohol dehydrogenase: adhE (HWQ17_00465); alcohol dehydrogenase, propanol-preferring: adhP (HWQ17_01495); alcohol dehydrogenase: fucO (HWQ17_13780).
* 5-Phosphoribosylamine <=> 5-Phospho-alpha-D-ribose 1-diphosphate. 5-Phosphoribosylamine + Diphosphate + L-Glutamate <=> L-Glutamine + 5-Phospho-alpha-D-ribose 1-diphosphate + H2O (R01072, EC 2.4.2.14). Catalysed by amidophosphoribosyltransferase: purF (HWQ17_20245).
* L-Leucine <=> 4-Methyl-2-oxopentanoate. L-Leucine + 2-Oxoglutarate <=> 4-Methyl-2-oxopentanoate + L-Glutamate (R01090, EC 2.6.1.42). Catalysed by branched-chain amino acid aminotransferase: ilvE.
* alpha-D-Glucose <=> beta-D-Glucose (R01602, EC 5.1.3.3). Catalysed by aldose 1-epimerase: galM (HWQ17_06095).
* beta-D-Glucose <=> beta-D-Glucose 6-phosphate. ATP + beta-D-Glucose <=> ADP + beta-D-Glucose 6-phosphate (R01600, EC 2.7.1.2). Catalysed by glucokinase: glk.
* Apo-[acyl-carrier protein] <=> Acyl-carrier protein. CoA + Apo-[acyl-carrier protein] <=> Adenosine 3',5'-bisphosphate + Acyl-carrier protein (R01625, EC 2.7.8.7). Catalysed by holo-[acyl-carrier protein] synthase: acpS (HWQ17_08225), HWQ17_19285; enterobactin synthetase component D / holo-[acyl-carrier protein] synthase: entD.
* alpha-D-Glucose <=> alpha-D-Glucose 6-phosphate. ATP + alpha-D-Glucose <=> ADP + alpha-D-Glucose 6-phosphate (R01786, EC 2.7.1.2). Catalysed by glucokinase: glk.
* (S)-3-Hydroxybutanoyl-CoA <=> Acetoacetyl-CoA. (S)-3-Hydroxybutanoyl-CoA + NAD+ <=> Acetoacetyl-CoA + NADH + H+ (R01975, EC 1.1.1.35). Catalysed by 3-hydroxyacyl-CoA dehydrogenase / enoyl-CoA hydratase / 3-hydroxybutyryl-CoA epimerase: fadJ (HWQ17_20140); 3-hydroxyacyl-CoA dehydrogenase / enoyl-CoA hydratase / 3-hydroxybutyryl-CoA epimerase / enoyl-CoA isomerase: fadB (HWQ17_14355).
* N-Acetylornithine <=> N-Acetyl-L-glutamate 5-semialdehyde. N-Acetylornithine + 2-Oxoglutarate <=> N-Acetyl-L-glutamate 5-semialdehyde + L-Glutamate (R02283, EC 2.6.1.11). Catalysed by acetylornithine/N-succinyldiaminopimelate aminotransferase: HWQ17_15165.
* Prunasin <=> Mandelonitrile. Prunasin + H2O <=> Mandelonitrile + D-Glucose (R02558, EC 3.2.1.21). Catalysed by beta-glucosidase: bglX.
* (R,R)-Butane-2,3-diol <=> (R)-Acetoin. (R,R)-Butane-2,3-diol + NAD+ <=> (R)-Acetoin + NADH + H+ (R02946, EC 1.1.1.4). Catalysed by meso-butanediol dehydrogenase / (S,S)-butanediol dehydrogenase / diacetyl reductase: HWQ17_06980.
* Prunasin <=> Amygdalin. Prunasin + D-Glucose <=> Amygdalin + H2O (R02985, EC 3.2.1.21). Catalysed by beta-glucosidase: bglX.
* (S)-3-Hydroxybutanoyl-CoA <=> Crotonoyl-CoA. (S)-3-Hydroxybutanoyl-CoA <=> Crotonoyl-CoA + H2O (R03026, EC 4.2.1.17). Catalysed by enoyl-CoA hydratase: HWQ17_02355; 3-hydroxyacyl-CoA dehydrogenase / enoyl-CoA hydratase / 3-hydroxybutyryl-CoA epimerase: fadJ; 3-hydroxyacyl-CoA dehydrogenase / enoyl-CoA hydratase / 3-hydroxybutyryl-CoA epimerase / enoyl-CoA isomerase: fadB.
* (S,S)-Butane-2,3-diol <=> (S)-Acetoin. (S,S)-Butane-2,3-diol + NAD+ <=> (S)-Acetoin + NADH + H+ (R03707, EC 1.1.1.76). Catalysed by meso-butanediol dehydrogenase / (S,S)-butanediol dehydrogenase / diacetyl reductase: HWQ17_06980.
* 5-Phosphoribosylamine <=> 5'-Phosphoribosylglycinamide. ATP + 5-Phosphoribosylamine + Glycine <=> ADP + Orthophosphate + 5'-Phosphoribosylglycinamide (R04144, EC 6.3.4.13). Catalysed by phosphoribosylamine---glycine ligase: purD (HWQ17_11755).
* 5'-Phosphoribosylglycinamide <=> 5'-Phosphoribosyl-N-formylglycinamide. 10-Formyltetrahydrofolate + 5'-Phosphoribosylglycinamide <=> Tetrahydrofolate + 5'-Phosphoribosyl-N-formylglycinamide (R04325, EC 2.1.2.2). Catalysed by phosphoribosylglycinamide formyltransferase 1: purN (HWQ17_19695).
* 5'-Phosphoribosyl-N-formylglycinamide <=> 2-(Formamido)-N1-(5'-phosphoribosyl)acetamidine. ATP + 5'-Phosphoribosyl-N-formylglycinamide + L-Glutamine + H2O <=> ADP + Orthophosphate + 2-(Formamido)-N1-(5'-phosphoribosyl)acetamidine + L-Glutamate (R04463, EC 6.3.5.3). Catalysed by phosphoribosylformylglycinamidine synthase: purL (HWQ17_19325).
* 2-(Formamido)-N1-(5'-phosphoribosyl)acetamidine <=> Aminoimidazole ribotide. ATP + 2-(Formamido)-N1-(5'-phosphoribosyl)acetamidine <=> ADP + Orthophosphate + Aminoimidazole ribotide (R04208, EC 6.3.3.1). Catalysed by phosphoribosylformylglycinamidine cyclo-ligase: purM (HWQ17_19700).
* Aminoimidazole ribotide <=> 5-Carboxyamino-1-(5-phospho-D-ribosyl)imidazole. ATP + Aminoimidazole ribotide + HCO3- <=> ADP + Orthophosphate + 5-Carboxyamino-1-(5-phospho-D-ribosyl)imidazole (R07404, EC 6.3.4.18). Catalysed by 5-(carboxyamino)imidazole ribonucleotide synthase: purK (HWQ17_07260).
* 5-Carboxyamino-1-(5-phospho-D-ribosyl)imidazole <=> 1-(5-Phospho-D-ribosyl)-5-amino-4-imidazolecarboxylate (R07405, EC 5.4.99.18). Catalysed by 5-(carboxyamino)imidazole ribonucleotide mutase: purE (HWQ17_07255).
* 1-(5-Phospho-D-ribosyl)-5-amino-4-imidazolecarboxylate <=> 1-(5'-Phosphoribosyl)-5-amino-4-(N-succinocarboxamide)-imidazole. ATP + 1-(5-Phospho-D-ribosyl)-5-amino-4-imidazolecarboxylate + L-Aspartate <=> ADP + Orthophosphate + 1-(5'-Phosphoribosyl)-5-amino-4-(N-succinocarboxamide)-imidazole (R04591, EC 6.3.2.6). Catalysed by phosphoribosylaminoimidazole-succinocarboxamide synthase: purC (HWQ17_19780).
* 1-(5'-Phosphoribosyl)-5-amino-4-(N-succinocarboxamide)-imidazole <=> 1-(5'-Phosphoribosyl)-5-amino-4-imidazolecarboxamide. 1-(5'-Phosphoribosyl)-5-amino-4-(N-succinocarboxamide)-imidazole <=> Fumarate + 1-(5'-Phosphoribosyl)-5-amino-4-imidazolecarboxamide (R04559, EC 4.3.2.2). Catalysed by adenylosuccinate lyase: purB (HWQ17_04015).
* 1-(5'-Phosphoribosyl)-5-amino-4-imidazolecarboxamide <=> 1-(5'-Phosphoribosyl)-5-formamido-4-imidazolecarboxamide. 10-Formyltetrahydrofolate + 1-(5'-Phosphoribosyl)-5-amino-4-imidazolecarboxamide <=> Tetrahydrofolate + 1-(5'-Phosphoribosyl)-5-formamido-4-imidazolecarboxamide (R04560, EC 2.1.2.3). Catalysed by phosphoribosylaminoimidazolecarboxamide formyltransferase / IMP cyclohydrolase: purH.
* 5'-Phosphoribosylglycinamide <=> 5'-Phosphoribosyl-N-formylglycinamide. Formate + ATP + 5'-Phosphoribosylglycinamide <=> ADP + Orthophosphate + 5'-Phosphoribosyl-N-formylglycinamide (R06974, EC 6.3.1.21). Catalysed by phosphoribosylglycinamide formyltransferase 2: purT (HWQ17_22305).
* (2S,3S)-3-Hydroxy-2-methylbutanoyl-CoA <=> 2-Methylacetoacetyl-CoA. (2S,3S)-3-Hydroxy-2-methylbutanoyl-CoA + NAD+ <=> 2-Methylacetoacetyl-CoA + NADH + H+ (R04203, EC 1.1.1.35). Catalysed by 3-hydroxyacyl-CoA dehydrogenase / enoyl-CoA hydratase / 3-hydroxybutyryl-CoA epimerase: fadJ; 3-hydroxyacyl-CoA dehydrogenase / enoyl-CoA hydratase / 3-hydroxybutyryl-CoA epimerase / enoyl-CoA isomerase: fadB.
* (2S,3S)-3-Hydroxy-2-methylbutanoyl-CoA <=> 2-Methylbut-2-enoyl-CoA. (2S,3S)-3-Hydroxy-2-methylbutanoyl-CoA <=> 2-Methylbut-2-enoyl-CoA + H2O (R04204, EC 4.2.1.17). Catalysed by enoyl-CoA hydratase: HWQ17_02355; 3-hydroxyacyl-CoA dehydrogenase / enoyl-CoA hydratase / 3-hydroxybutyryl-CoA epimerase: fadJ; 3-hydroxyacyl-CoA dehydrogenase / enoyl-CoA hydratase / 3-hydroxybutyryl-CoA epimerase / enoyl-CoA isomerase: fadB.
* 2-Octaprenyl-6-methoxy-1,4-benzoquinone <=> 2-Octaprenyl-3-methyl-6-methoxy-1,4-benzoquinone. 2-Octaprenyl-6-methoxy-1,4-benzoquinone + S-Adenosyl-L-methionine <=> 2-Octaprenyl-3-methyl-6-methoxy-1,4-benzoquinone + S-Adenosyl-L-homocysteine (R04990). Catalysed by demethylmenaquinone methyltransferase / 2-methoxy-6-polyprenyl-1,4-benzoquinol methylase: ubiE.
* 2-Octaprenyl-3-methyl-5-hydroxy-6-methoxy-1,4-benzoquinone <=> Ubiquinone-8. 2-Octaprenyl-3-methyl-5-hydroxy-6-methoxy-1,4-benzoquinone + S-Adenosyl-L-methionine <=> Ubiquinone-8 + S-Adenosyl-L-homocysteine (R05614, EC 2.1.1.64). Catalysed by 2-polyprenyl-6-hydroxyphenyl methylase / 3-demethylubiquinone-9 3-methyltransferase: ubiG.
* meso-2,3-Butanediol <=> (R)-Acetoin. meso-2,3-Butanediol + NAD+ <=> (R)-Acetoin + NADH + H+ (R10505, EC 1.1.1.-). Catalysed by meso-butanediol dehydrogenase / (S,S)-butanediol dehydrogenase / diacetyl reductase: HWQ17_06980.
* Links Sinigrin and Sinigrin-6-phosphate. Sinigrin + Protein N(pi)-phospho-L-histidine <=> Sinigrin-6-phosphate + Protein histidine (R13791, EC 2.7.1.-). Catalysed by beta-glucoside PTS system EIICBA component: HWQ17_23410.
* UDP-glucose <=> D-Glucose 1-phosphate. UTP + D-Glucose 1-phosphate <=> Diphosphate + UDP-glucose (R00289, EC 2.7.7.9). Catalysed by UTP--glucose-1-phosphate uridylyltransferase: galU (HWQ17_00450), galF (HWQ17_21290).
* D-Fructose <=> D-Fructose 6-phosphate. ATP + D-Fructose <=> ADP + D-Fructose 6-phosphate (R00760, EC 2.7.1.4). Catalysed by fructokinase: HWQ17_01585, mak (HWQ17_07825).
* Sucrose <=> D-Fructose. Sucrose + H2O <=> D-Fructose + D-Glucose (R00801, EC 3.2.1.20, 3.2.1.26). Catalysed by alpha-glucosidase: HWQ17_05655, malZ (HWQ17_07790); beta-fructofuranosidase: HWQ17_01600.
* UDP-glucose <=> alpha,alpha'-Trehalose 6-phosphate. UDP-glucose + alpha-D-Glucose 6-phosphate <=> UDP + alpha,alpha'-Trehalose 6-phosphate (R02737, EC 2.4.1.15). Catalysed by trehalose 6-phosphate synthase: otsA (HWQ17_22060).
* alpha,alpha'-Trehalose 6-phosphate <=> alpha,alpha-Trehalose. alpha,alpha'-Trehalose 6-phosphate + H2O <=> alpha,alpha-Trehalose + Orthophosphate (R02778, EC 3.1.3.12). Catalysed by trehalose 6-phosphate phosphatase: otsB (HWQ17_22055).
* Enzyme N6-(dihydrolipoyl)lysine + NAD+ <=> Enzyme N6-(lipoyl)lysine + NADH + H+ (R07618, EC 1.8.1.4). Catalysed by dihydrolipoyl dehydrogenase: lpdA.
* Sinigrin-6-phosphate + H2O <=> Allyl isothiocyanate + Sulfate + D-Glucose 6-phosphate (R13792, EC 3.2.1.86). Catalysed by 6-phospho-beta-glucosidase: HWQ17_05680, HWQ17_13090, HWQ17_17580, HWQ17_17875, HWQ17_18460, HWQ17_19705, HWQ17_23245, HWQ17_23405, HWQ17_23430.

Other genes on the map
* glpE (HWQ17_14935): thiosulfate sulfurtransferase GlpE [K02439; EC 2.8.1.1]
* plsX (HWQ17_04220): phosphate acyltransferase PlsX [K03621; EC 2.3.1.274]
* HWQ17_16230: SCP2 domain-containing protein [K24843]

Modules complete in this genome
* Valine/isoleucine biosynthesis, pyruvate => valine / 2-oxobutanoate => isoleucine (M00019)
* Cysteine biosynthesis, serine => cysteine (M00021)
* Shikimate pathway, phosphoenolpyruvate + erythrose-4P => chorismate (M00022)
* Tryptophan biosynthesis, chorismate => tryptophan (M00023)
* Phenylalanine biosynthesis, chorismate => phenylpyruvate => phenylalanine (M00024)
* Riboflavin biosynthesis, plants and bacteria, GTP => riboflavin/FMN/FAD (M00125)
* C10-C20 isoprenoid biosynthesis, bacteria (M00364)
* Histidine biosynthesis, PRPP => histidine (M00026)
* Glyoxylate cycle (M00012)
* Menaquinone biosynthesis, chorismate (+ polyprenyl-PP) => menaquinol (M00116)
* Ubiquinone biosynthesis, prokaryotes, chorismate (+ polyprenyl-PP) => ubiquinol (M00117)
* Pantothenate biosynthesis, valine/L-aspartate => pantothenate (M00119)
* Threonine biosynthesis, aspartate => homoserine => threonine (M00018)
* Heme biosynthesis, plants and bacteria, glutamate => heme (M00121)
* C5 isoprenoid biosynthesis, non-mevalonate pathway (M00096)
* Trehalose biosynthesis, D-glucose-1P => trehalose (M00565)
* Leucine biosynthesis, 2-oxoisovalerate => 2-oxoisocaproate (M00432)
* Siroheme biosynthesis, glutamyl-tRNA => siroheme (M00846)
* Aerobactin biosynthesis, lysine => aerobactin (M00918)
* Ubiquinone biosynthesis, O2-independent, prokaryotes, chorismate (+ polyprenyl-PP) => ubiquinol (M00989)
